Lactobacillus hokkaidonensis LOOC260 (Tjmoutinho/Lactobacillus): Lysine biosynthesis
Organism: Paucilactobacillus hokkaidonensis JCM 18461
8 reactions and 5 genes.
The model file names no subsystems; reactions are grouped by the subsystem or pathway that their identifiers have in BiGG, VMH, KEGG or MetaCyc, so a group may be only a fragment of its pathway.

reaction | equation | compartment | EC | gene rule | PMID
Acetyl-L,L-diaminopimelate aminotransferase | 2-Oxoglutarate + N-acetyl-LL-2,6-diaminopimelate ⇌ L-Glutamate + L-2-Acetamido-6-oxopimelate | cytosol | 2.6.1.- | 1193095_._6_._peg_._1851 | -
Acetyl-CoA:L-2,3,4,5-tetrahydrodipicolinate N2-acetyltransferase | H2O + Acetyl-CoA + tetrahydrodipicolinate ⇌ CoA + L-2-Acetamido-6-oxopimelate | cytosol | 2.3.1.89 | 1193095_._6_._peg_._1440 | -
N6-Acetyl-LL-2,6-diaminoheptanedioate amidohydrolase | H2O + N-acetyl-LL-2,6-diaminopimelate ⇌ Acetate + LL-2,6-Diaminopimelate | cytosol | 3.5.1.47 | 1193095_._6_._peg_._1439 | -
LL-2,6-Diaminoheptanedioate 2-epimerase | LL-2,6-Diaminopimelate ⇌ meso-2,6-Diaminopimelate | cytosol | 5.1.1.7 | 1193095_._6_._peg_._1320 | -
meso-2,6-diaminoheptanedioate carboxy-lyase (L-lysine-forming) | H+ + meso-2,6-Diaminopimelate ⇌ CO2 + L-Lysine | cytosol | 4.1.1.20 | 1193095_._6_._peg_._1011 | -
UDP-N-acetylmuramoyl-L-alanyl-D-glutamate:(L)-meso-2,6-diaminoheptanedioate gamma-ligase (ADP-forming) | ATP + meso-2,6-Diaminopimelate + UDP-N-acetylmuramoyl-L-alanyl-D-glutamate → ADP + Phosphate + H+ + UDP-N-acetylmuramoyl-L-alanyl-D-gamma-glutamyl-meso-2-6-diaminopimelate | cytosol | 6.3.2.13 | - | -
UDP-N-acetylmuramoyl-L-alanyl-D-glutamyl-meso-2,6-diaminoheptanedioate:D-alanyl-D-alanine ligase(ADP-forming) | ATP + Ala-Ala + UDP-N-acetylmuramoyl-L-alanyl-D-gamma-glutamyl-meso-2-6-diaminopimelate → ADP + Phosphate + H+ + UDP-N-acetylmuramoyl-L-alanyl-D-glutamyl-6-carboxy-L-lysyl-D-alanyl- D-alanine | cytosol | 6.3.2.10, 6.3.2.15 | - | -
rxn03012 | L-2-Amino-6-oxopimelate → H2O + H+ + tetrahydrodipicolinate | cytosol | 3.5.99.- | - | -